AGORA2 Escherichia coli EC1735: genome-scale metabolic model of Escherichia coli EC1735 (version 2.01)
AGORA2 reconstructs the metabolism of human-associated microbes: drafts from KBase/ModelSEED refined with the DEMETER pipeline (Heinken et al. 2023, PMID 36658342).

The model has 3578 reactions, 3128 metabolites and 1387 genes. Metabolites by compartment: cytosol 2020, extracellular space 554, periplasm 554.

Subsystems (reactions, genes):
- Transport, periplasmatic: 1137, 0
- Exchange/demand reaction: 574, 124
- Glycerophospholipid metabolism: 205, 76
- Drug metabolism: 184, 5
- Fatty acid synthesis: 132, 13
- Nucleotide interconversion: 86, 72
- Arginine and proline metabolism: 45, 73
- Cell wall biosynthesis: 39, 36
- Reactions with no subsystem: 39, 21
- Glycolysis/gluconeogenesis: 38, 62
- Xenobiotics metabolism: 37, 40
- Pyruvate metabolism: 35, 67
- Phenylalanine metabolism: 33, 36
- Fructose and mannose metabolism: 33, 57
- Valine, leucine, and isoleucine metabolism: 32, 35
- Methionine and cysteine metabolism: 30, 42
- Lipopolysaccharide biosynthesis: 30, 33
- Folate metabolism: 29, 32
- Ubiquinone and other terpenoid-quinone biosynthesis: 28, 18
- Pentose phosphate pathway: 27, 36
- Pentose and glucuronate interconversions: 27, 44
- Starch and sucrose metabolism: 27, 28
- Citric acid cycle: 24, 36
- Flavonoid, isoflavonoid, and polyphenol metabolism: 24, 21
- Pyrimidine synthesis: 23, 22
- Lysine metabolism: 21, 22
- Fatty acid oxidation: 21, 21
- Vitamin B12 metabolism: 21, 16
- Glycine, serine, alanine, and threonine metabolism: 21, 32
- NAD metabolism: 20, 26
- Terpenoid backbone biosynthesis: 20, 17
- Biotin metabolism: 19, 13
- Propanoate metabolism: 18, 31
- Tryptophan metabolism: 18, 25
- Aminosugar metabolism: 18, 29
- Peptide metabolism: 18, 11
- Purine catabolism: 17, 25
- Histidine metabolism: 17, 21
- Pyrimidine catabolism: 16, 18
- Glyoxylate and dicarboxylate metabolism: 16, 34
- Miscellaneous: 16, 31
- Vitamin B6 metabolism: 15, 20
- Vitamin B2 metabolism: 15, 20
- Thiamine metabolism: 15, 22
- Galactose metabolism: 15, 21
- Alanine and aspartate metabolism: 14, 19
- CoA synthesis: 13, 12
- Purine synthesis: 13, 13
- Glutathione metabolism: 12, 24
- Glutamate metabolism: 12, 24
- Sulfur metabolism: 12, 21
- Sphingolipid metabolism: 12, 7
- Inositol phosphate metabolism: 11, 10
- Tyrosine metabolism: 9, 15
- Urea cycle: 9, 19
- Heme synthesis: 9, 11
- Ascorbate and aldarate metabolism: 8, 13
- Butanoate metabolism: 8, 7
- Beta-alanine metabolism: 8, 18
- N-glycan degradation: 8, 9
- Nitrogen metabolism: 7, 6
- Bile acid metabolism: 6, 2
- Plant polysaccharide degradation: 6, 5
- Nucleotide sugar metabolism: 6, 10
- Others: 6, 8
- Methane metabolism: 5, 6
- Cholesterol metabolism: 5, 6
- O-glycan degradation: 5, 3
- Naphthalene degradation: 5, 3
- Unassigned: 5, 8
- Aminobenzoate degradation: 4, 7
- Nucleotide salvage pathway: 4, 6
- Phenylpropanoid biosynthesis: 4, 2
- Squalene and cholesterol synthesis: 4, 7
- Geraniol degradation: 4, 8
- Vitamin A metabolism: 4, 9
- Fluorobenzoate degradation: 3, 1
- Benzoate degradation: 3, 2
- Tetrahydrobiopterin metabolism: 3, 2
- Primary amine metabolism: 3, 4
- Fatty acid biosynthesis: 3, 2
- Taurine and hypotaurine metabolism: 3, 7
- ROS detoxification: 3, 12
- Polycyclic aromatic hydrocarbon degradation: 2, 1
- Zeatin biosynthesis: 2, 2
- Toluene degradation: 2, 3
- Atrazine degradation: 2, 2
- Oxidative phosphorylation: 2, 3
- Steroid metabolism: 2, 4
- Biosynthesis of siderophore group nonribosomal peptides: 2, 3
- Polyketide sugar unit biosynthesis: 2, 2
- Diterpenoid biosynthesis: 2, 1
- tRNA Charging: 2, 3
- Bile acid synthesis: 2, 7
- Histone phosphorylation: 2, 5
- Limonene and pinene degradation: 2, 2
- CoA catabolism: 2, 3
- Isoquinoline alkaloid biosynthesis: 2, 3
- Selenoamino acid metabolism: 2, 4
- Carbon fixation pathways in prokaryotes: 1, 4
- Glycine, serine and threonine metabolism: 1, 1
- Transport, extracellular: 1, 0
- C5-branched dibasic acid metabolism: 1, 2
- Nicotine degradation: 1, 1
- Heparan sulfate degradation: 1, 2
- Glycosphingolipid metabolism: 1, 2
- Arachidonic acid metabolism: 1, 2
- D-Arginine and D-ornithine metabolism: 1, 2
- Cyanoamino acid metabolism: 1, 2
- Lipoate metabolism: 1, 1
- Carbon fixation in photosynthetic organisms: 1, 1